One subsystem of blankName (QuantitativeBiology/ai-hackathon-humangem), a genome-scale metabolic model of Homo sapiens: 131 reactions and 7 genes.

1. Acetyl-CoA:carnitine O-acetyltransferase, EC 2.3.1.7
   CoA + O-acetylcarnitine <=> acetyl-CoA + L-carnitine  (endoplasmic reticulum)
   Genes: CRAT
   Evidence: PMID 14598172, 2351134, 6361812, 8132483

2. MAR02778
   L-carnitine [cytosol] + O-acetylcarnitine [endoplasmic reticulum] <=> L-carnitine [endoplasmic reticulum] + O-acetylcarnitine [cytosol]
   Genes: SLC22A5
   Evidence: PMID 14598172, 18406340, 6361812, 8132483, 1735445, 1988962, 2351134, 2355017, 7892212

3. MAR02783
   L-carnitine [cytosol] + malonyl-carnitine [endoplasmic reticulum] <=> L-carnitine [endoplasmic reticulum] + malonyl-carnitine [cytosol]
   Genes: SLC25A20 or SLC25A29
   Evidence: PMID 14598172, 18406340, 6361812, 8132483, 1735445, 1988962, 2351134, 2355017, 7892212

4. palmitoyl-CoA:L-carnitine O-palmitoyltransferase, EC 2.3.1.7
   CoA + malonyl-carnitine <=> L-carnitine + malonyl-CoA  (endoplasmic reticulum)
   Genes: CRAT
   Evidence: PMID 1735445, 1988962, 2355017, 6361812, 7892212

5. MAR02787
   dodecanoylcarnitine [endoplasmic reticulum] + L-carnitine [cytosol] <=> dodecanoylcarnitine [cytosol] + L-carnitine [endoplasmic reticulum]
   Genes: SLC22A5

6. MAR02788, EC 2.3.1.7
   CoA + dodecanoylcarnitine <=> lauroyl-CoA + L-carnitine  (endoplasmic reticulum)
   Genes: CRAT

7. MAR02789
   L-carnitine [cytosol] + tridecanoylcarnitine [endoplasmic reticulum] <=> L-carnitine [endoplasmic reticulum] + tridecanoylcarnitine [cytosol]
   Genes: SLC22A5

8. MAR02790, EC 2.3.1.7
   CoA + tridecanoylcarnitine <=> L-carnitine + tridecanoyl-CoA  (endoplasmic reticulum)
   Genes: CRAT

9. MAR02791
   L-carnitine [cytosol] + tetradecanoylcarnitine [endoplasmic reticulum] <=> L-carnitine [endoplasmic reticulum] + tetradecanoylcarnitine [cytosol]
   Genes: SLC22A5

10. MAR02792, EC 2.3.1.7
   CoA + tetradecanoylcarnitine <=> L-carnitine + myristoyl-CoA  (endoplasmic reticulum)
   Genes: CRAT

11. MAR02793
   L-carnitine [cytosol] + tetradecenoylcarnitine(5) [endoplasmic reticulum] <=> L-carnitine [endoplasmic reticulum] + tetradecenoylcarnitine(5) [cytosol]
   Genes: SLC22A5

12. MAR02794, EC 2.3.1.7
   (9E)-tetradecenoyl-CoA + L-carnitine <=> CoA + tetradecenoylcarnitine(5)  (endoplasmic reticulum)
   Genes: CRAT

13. MAR02795
   L-carnitine [cytosol] + tetradecenoylcarnitine(7) [endoplasmic reticulum] <=> L-carnitine [endoplasmic reticulum] + tetradecenoylcarnitine(7) [cytosol]
   Genes: SLC22A5

14. MAR02796, EC 2.3.1.7
   (7Z)-tetradecenoyl-CoA + L-carnitine <=> CoA + tetradecenoylcarnitine(7)  (endoplasmic reticulum)
   Genes: CRAT

15. MAR02797
   L-carnitine [cytosol] + tetradecenoylcarnitine(9) [endoplasmic reticulum] <=> L-carnitine [endoplasmic reticulum] + tetradecenoylcarnitine(9) [cytosol]
   Genes: SLC22A5

16. MAR02798, EC 2.3.1.7
   5-tetradecenoyl-CoA + L-carnitine <=> CoA + tetradecenoylcarnitine(9)  (endoplasmic reticulum)
   Genes: CRAT

17. MAR02799
   L-carnitine [cytosol] + pentadecanoylcarnitine [endoplasmic reticulum] <=> L-carnitine [endoplasmic reticulum] + pentadecanoylcarnitine [cytosol]
   Genes: SLC22A5

18. MAR02800, EC 2.3.1.7
   CoA + pentadecanoylcarnitine <=> L-carnitine + pentadecanoyl-CoA  (endoplasmic reticulum)
   Genes: CRAT

19. MAR02801
   L-carnitine [cytosol] + L-palmitoylcarnitine [endoplasmic reticulum] <=> L-carnitine [endoplasmic reticulum] + L-palmitoylcarnitine [cytosol]
   Genes: SLC22A5
   Evidence: PMID 14598172, 18406340, 6361812, 8132483, 1735445, 1988962, 2351134, 2355017, 7892212, 9399886

20. palmitoyl-CoA:L-carnitine O-palmitoyltransferase, EC 2.3.1.7
   CoA + L-palmitoylcarnitine <=> L-carnitine + palmitoyl-CoA  (endoplasmic reticulum)
   Genes: CRAT
   Evidence: PMID 1735445, 1988962, 2355017, 6361812, 7892212, 7711730

21. MAR02805
   hexadecenoylcarnitine(9) [endoplasmic reticulum] + L-carnitine [cytosol] <=> hexadecenoylcarnitine(9) [cytosol] + L-carnitine [endoplasmic reticulum]
   Genes: SLC22A5

22. MAR02806, EC 2.3.1.7
   7-hexadecenoyl-CoA + L-carnitine <=> CoA + hexadecenoylcarnitine(9)  (endoplasmic reticulum)
   Genes: CRAT

23. MAR02807
   L-carnitine [cytosol] + palmitoleoyl-carnitine [endoplasmic reticulum] <=> L-carnitine [endoplasmic reticulum] + palmitoleoyl-carnitine [cytosol]
   Genes: SLC22A5
   Evidence: PMID 14598172, 18406340, 6361812, 8132483, 1735445, 1988962, 2351134, 2355017, 7892212

24. palmitoyl-CoA:L-carnitine O-palmitoyltransferase, EC 2.3.1.7
   CoA + palmitoleoyl-carnitine <=> L-carnitine + palmitoleoyl-CoA  (endoplasmic reticulum)
   Genes: CRAT
   Evidence: PMID 1735445, 1988962, 2355017, 6361812, 7892212

25. MAR02811
   heptadecanoylcarnitine [endoplasmic reticulum] + L-carnitine [cytosol] <=> heptadecanoylcarnitine [cytosol] + L-carnitine [endoplasmic reticulum]
   Genes: SLC22A5

26. MAR02812, EC 2.3.1.7
   CoA + heptadecanoylcarnitine <=> heptadecanoyl-CoA + L-carnitine  (endoplasmic reticulum)
   Genes: CRAT

27. MAR02813
   heptadecenoylcarnitine(7) [endoplasmic reticulum] + L-carnitine [cytosol] <=> heptadecenoylcarnitine(7) [cytosol] + L-carnitine [endoplasmic reticulum]
   Genes: SLC22A5

28. MAR02814, EC 2.3.1.7
   (10Z)-heptadecenoyl-CoA + L-carnitine <=> CoA + heptadecenoylcarnitine(7)  (endoplasmic reticulum)
   Genes: CRAT

29. MAR02815
   heptadecenoylcarnitine(8) [endoplasmic reticulum] + L-carnitine [cytosol] <=> heptadecenoylcarnitine(8) [cytosol] + L-carnitine [endoplasmic reticulum]
   Genes: SLC22A5

30. MAR02816, EC 2.3.1.7
   9-heptadecenoyl-CoA + L-carnitine <=> CoA + heptadecenoylcarnitine(8)  (endoplasmic reticulum)
   Genes: CRAT

31. MAR02817
   L-carnitine [cytosol] + stearoylcarnitine [endoplasmic reticulum] <=> L-carnitine [endoplasmic reticulum] + stearoylcarnitine [cytosol]
   Genes: SLC22A5

32. MAR02819, EC 2.3.1.7
   CoA + stearoylcarnitine <=> L-carnitine + stearoyl-CoA  (endoplasmic reticulum)
   Genes: CRAT

33. MAR02821
   L-carnitine [cytosol] + octadecenoylcarnitine(5) [endoplasmic reticulum] <=> L-carnitine [endoplasmic reticulum] + octadecenoylcarnitine(5) [cytosol]
   Genes: SLC22A5

34. MAR02822, EC 2.3.1.7
   (13Z)-octadecenoyl-CoA + L-carnitine <=> CoA + octadecenoylcarnitine(5)  (endoplasmic reticulum)
   Genes: CRAT

35. MAR02823
   L-carnitine [cytosol] + octadecenoylcarnitine(7) [endoplasmic reticulum] <=> L-carnitine [endoplasmic reticulum] + octadecenoylcarnitine(7) [cytosol]
   Genes: SLC22A5

36. MAR02824, EC 2.3.1.7
   CoA + octadecenoylcarnitine(7) <=> cis-vaccenoyl-CoA + L-carnitine  (endoplasmic reticulum)
   Genes: CRAT

37. MAR02825
   L-carnitine [endoplasmic reticulum] + L-oleoylcarnitine [cytosol] => L-carnitine [cytosol] + L-oleoylcarnitine [endoplasmic reticulum]
   Genes: SLC22A5
   Evidence: PMID 14598172, 18406340, 6361812, 8132483, 1735445, 1988962, 2351134, 2355017, 7892212

38. MAR02831
   L-carnitine [cytosol] + octadecenoylcarnitine(11) [endoplasmic reticulum] <=> L-carnitine [endoplasmic reticulum] + octadecenoylcarnitine(11) [cytosol]
   Genes: SLC22A5

39. MAR02827, EC 2.3.1.7
   CoA + L-oleoylcarnitine <=> L-carnitine + oleoyl-CoA  (endoplasmic reticulum)
   Genes: CRAT
   Evidence: PMID 1735445, 1988962, 2355017, 6361812, 7892212

40. MAR02829
   (9E)-octadecenoylcarnitine [cytosol] + L-carnitine [endoplasmic reticulum] => (9E)-octadecenoylcarnitine [endoplasmic reticulum] + L-carnitine [cytosol]
   Genes: SLC22A5

41. MAR02830, EC 2.3.1.7
   (9E)-octadecenoylcarnitine + CoA => (9E)-octadecenoyl-CoA + L-carnitine  (endoplasmic reticulum)
   Genes: CRAT

42. MAR02832, EC 2.3.1.7
   (7Z)-octadecenoyl-CoA + L-carnitine <=> CoA + octadecenoylcarnitine(11)  (endoplasmic reticulum)
   Genes: CRAT

43. MAR02833
   (6Z,9Z)-octadecadienoylcarnitine [cytosol] + L-carnitine [endoplasmic reticulum] => (6Z,9Z)-octadecadienoylcarnitine [endoplasmic reticulum] + L-carnitine [cytosol]
   Genes: SLC22A5

44. MAR02834, EC 2.3.1.7
   (6Z,9Z)-octadecadienoylcarnitine + CoA => (6Z,9Z)-octadecadienoyl-CoA + L-carnitine  (endoplasmic reticulum)
   Genes: CRAT

45. MAR02835
   L-carnitine [cytosol] + nonadecanoylcarnitine [endoplasmic reticulum] <=> L-carnitine [endoplasmic reticulum] + nonadecanoylcarnitine [cytosol]
   Genes: SLC22A5

46. MAR02836, EC 2.3.1.7
   CoA + nonadecanoylcarnitine <=> L-carnitine + nonadecanoyl-CoA  (endoplasmic reticulum)
   Genes: CRAT

47. MAR02837
   eicosanoylcarnitine [endoplasmic reticulum] + L-carnitine [cytosol] <=> eicosanoylcarnitine [cytosol] + L-carnitine [endoplasmic reticulum]
   Genes: SLC22A5

48. MAR02838, EC 2.3.1.7
   CoA + eicosanoylcarnitine <=> eicosanoyl-CoA + L-carnitine  (endoplasmic reticulum)
   Genes: CRAT

49. MAR02839
   eicosenoylcarnitine(9) [endoplasmic reticulum] + L-carnitine [cytosol] <=> eicosenoylcarnitine(9) [cytosol] + L-carnitine [endoplasmic reticulum]
   Genes: SLC22A5

50. MAR02840, EC 2.3.1.7
   (11Z)-eicosenoyl-CoA + L-carnitine <=> CoA + eicosenoylcarnitine(9)  (endoplasmic reticulum)
   Genes: CRAT

51. MAR02841
   eicosenoylcarnitine(11) [endoplasmic reticulum] + L-carnitine [cytosol] <=> eicosenoylcarnitine(11) [cytosol] + L-carnitine [endoplasmic reticulum]
   Genes: SLC22A5

52. MAR02842, EC 2.3.1.7
   9-eicosenoyl-CoA + L-carnitine <=> CoA + eicosenoylcarnitine(11)  (endoplasmic reticulum)
   Genes: CRAT

53. MAR02843
   eicosenoylcarnitine(7) [endoplasmic reticulum] + L-carnitine [cytosol] <=> eicosenoylcarnitine(7) [cytosol] + L-carnitine [endoplasmic reticulum]
   Genes: SLC22A5

54. MAR02844, EC 2.3.1.7
   (13Z)-eicosenoyl-CoA + L-carnitine <=> CoA + eicosenoylcarnitine(7)  (endoplasmic reticulum)
   Genes: CRAT

55. MAR02845
   (8Z,11Z)-eicosadienoylcarnitine [cytosol] + L-carnitine [endoplasmic reticulum] <=> (8Z,11Z)-eicosadienoylcarnitine [endoplasmic reticulum] + L-carnitine [cytosol]
   Genes: SLC22A5

56. MAR02846, EC 2.3.1.7
   (8Z,11Z)-eicosadienoyl-CoA + L-carnitine <=> (8Z,11Z)-eicosadienoylcarnitine + CoA  (endoplasmic reticulum)
   Genes: CRAT

57. MAR02847
   (5Z,8Z,11Z)-eicosatrienoylcarnitine [cytosol] + L-carnitine [endoplasmic reticulum] <=> (5Z,8Z,11Z)-eicosatrienoylcarnitine [endoplasmic reticulum] + L-carnitine [cytosol]
   Genes: SLC22A5

58. MAR02848, EC 2.3.1.7
   (5Z,8Z,11Z)-eicosatrienoyl-CoA + L-carnitine <=> (5Z,8Z,11Z)-eicosatrienoylcarnitine + CoA  (endoplasmic reticulum)
   Genes: CRAT

59. MAR02849
   heneicosanoylcarnitine [endoplasmic reticulum] + L-carnitine [cytosol] <=> heneicosanoylcarnitine [cytosol] + L-carnitine [endoplasmic reticulum]
   Genes: SLC22A5

60. MAR02850, EC 2.3.1.7
   CoA + heneicosanoylcarnitine <=> heneicosanoyl-CoA + L-carnitine  (endoplasmic reticulum)
   Genes: CRAT

61. MAR02851
   docosanoylcarnitine [endoplasmic reticulum] + L-carnitine [cytosol] <=> docosanoylcarnitine [cytosol] + L-carnitine [endoplasmic reticulum]
   Genes: SLC22A5

62. MAR02852, EC 2.3.1.7
   CoA + docosanoylcarnitine <=> docosanoyl-CoA + L-carnitine  (endoplasmic reticulum)
   Genes: CRAT

63. MAR02853
   docosenoylcarnitine [endoplasmic reticulum] + L-carnitine [cytosol] <=> docosenoylcarnitine [cytosol] + L-carnitine [endoplasmic reticulum]
   Genes: SLC22A5

64. MAR02854, EC 2.3.1.7
   (13Z)-docosenoyl-CoA + L-carnitine <=> CoA + docosenoylcarnitine  (endoplasmic reticulum)
   Genes: CRAT

65. MAR02855
   docosenoylcarnitine(11) [endoplasmic reticulum] + L-carnitine [cytosol] <=> docosenoylcarnitine(11) [cytosol] + L-carnitine [endoplasmic reticulum]
   Genes: SLC22A5

66. MAR02856, EC 2.3.1.7
   (11Z)-docosenoyl-CoA + L-carnitine <=> CoA + docosenoylcarnitine(11)  (endoplasmic reticulum)
   Genes: CRAT

67. MAR02857
   L-carnitine [cytosol] + octadecatrienoylcarnitine [endoplasmic reticulum] <=> L-carnitine [endoplasmic reticulum] + octadecatrienoylcarnitine [cytosol]
   Genes: SLC22A5

68. MAR02859, EC 2.3.1.7
   CoA + octadecatrienoylcarnitine <=> L-carnitine + linolenoyl-CoA  (endoplasmic reticulum)
   Genes: CRAT

69. MAR02861
   (6Z,9Z,12Z,15Z)-octadecatetraenoylcarnitine [cytosol] + L-carnitine [endoplasmic reticulum] <=> (6Z,9Z,12Z,15Z)-octadecatetraenoylcarnitine [endoplasmic reticulum] + L-carnitine [cytosol]
   Genes: SLC22A5

70. MAR02862, EC 2.3.1.7
   (6Z,9Z,12Z,15Z)-octadecatetraenoyl-CoA + L-carnitine <=> (6Z,9Z,12Z,15Z)-octadecatetraenoylcarnitine + CoA  (endoplasmic reticulum)
   Genes: CRAT

71. MAR02863
   (8Z,11Z,14Z,17Z)-eicosatetraenoylcarnitine [cytosol] + L-carnitine [endoplasmic reticulum] <=> (8Z,11Z,14Z,17Z)-eicosatetraenoylcarnitine [endoplasmic reticulum] + L-carnitine [cytosol]
   Genes: SLC22A5

72. MAR02864, EC 2.3.1.7
   (8Z,11Z,14Z,17Z)-eicosatetraenoyl-CoA + L-carnitine <=> (8Z,11Z,14Z,17Z)-eicosatetraenoylcarnitine + CoA  (endoplasmic reticulum)
   Genes: CRAT

73. MAR02865
   (5Z,8Z,11Z,14Z,17Z)-eicosapentaenoylcarnitine [cytosol] + L-carnitine [endoplasmic reticulum] <=> (5Z,8Z,11Z,14Z,17Z)-eicosapentaenoylcarnitine [endoplasmic reticulum] + L-carnitine [cytosol]
   Genes: SLC22A5

74. MAR02866, EC 2.3.1.7
   (5Z,8Z,11Z,14Z,17Z)-eicosapentaenoyl-CoA + L-carnitine <=> (5Z,8Z,11Z,14Z,17Z)-eicosapentaenoylcarnitine + CoA  (endoplasmic reticulum)
   Genes: CRAT

75. MAR02867
   (7Z,10Z,13Z,16Z,19Z)-docosapentaenoylcarnitine [cytosol] + L-carnitine [endoplasmic reticulum] <=> (7Z,10Z,13Z,16Z,19Z)-docosapentaenoylcarnitine [endoplasmic reticulum] + L-carnitine [cytosol]
   Genes: SLC22A5

76. MAR02868, EC 2.3.1.7
   (7Z,10Z,13Z,16Z,19Z)-docosapentaenoyl-CoA + L-carnitine <=> (7Z,10Z,13Z,16Z,19Z)-docosapentaenoylcarnitine + CoA  (endoplasmic reticulum)
   Genes: CRAT

77. MAR02869
   docosahexaenoylcarnitine [endoplasmic reticulum] + L-carnitine [cytosol] <=> docosahexaenoylcarnitine [cytosol] + L-carnitine [endoplasmic reticulum]
   Genes: SLC22A5

78. MAR02870, EC 2.3.1.7
   (4Z,7Z,10Z,13Z,16Z,19Z)-docosahexaenoyl-CoA + L-carnitine <=> CoA + docosahexaenoylcarnitine  (endoplasmic reticulum)
   Genes: CRAT

79. MAR02871
   (11Z,14Z,17Z)-eicosatrienoylcarnitine [cytosol] + L-carnitine [endoplasmic reticulum] <=> (11Z,14Z,17Z)-eicosatrienoylcarnitine [endoplasmic reticulum] + L-carnitine [cytosol]
   Genes: SLC22A5

80. MAR02872, EC 2.3.1.7
   (11Z,14Z,17Z)-eicosatrienoyl-CoA + L-carnitine <=> (11Z,14Z,17Z)-eicosatrienoylcarnitine + CoA  (endoplasmic reticulum)
   Genes: CRAT

81. MAR02873
   13,16,19-docosatrienoylcarnitine [cytosol] + L-carnitine [endoplasmic reticulum] <=> 13,16,19-docosatrienoylcarnitine [endoplasmic reticulum] + L-carnitine [cytosol]
   Genes: SLC22A5

82. MAR02874, EC 2.3.1.7
   13,16,19-docosatrienoyl-CoA + L-carnitine <=> 13,16,19-docosatrienoylcarnitine + CoA  (endoplasmic reticulum)
   Genes: CRAT

83. MAR02875
   10,13,16,19-docosatetraenoylcarnitine [cytosol] + L-carnitine [endoplasmic reticulum] <=> 10,13,16,19-docosatetraenoylcarnitine [endoplasmic reticulum] + L-carnitine [cytosol]
   Genes: SLC22A5

84. MAR02876, EC 2.3.1.7
   10,13,16,19-docosatetraenoyl-CoA + L-carnitine <=> 10,13,16,19-docosatetraenoylcarnitine + CoA  (endoplasmic reticulum)
   Genes: CRAT

85. MAR02878
   12,15,18,21-tetracosatetraenoylcarnitine [cytosol] + L-carnitine [endoplasmic reticulum] <=> 12,15,18,21-tetracosatetraenoylcarnitine [endoplasmic reticulum] + L-carnitine [cytosol]
   Genes: SLC22A5

86. MAR02879, EC 2.3.1.7
   12,15,18,21-tetracosatetraenoyl-CoA + L-carnitine <=> 12,15,18,21-tetracosatetraenoylcarnitine + CoA  (endoplasmic reticulum)
   Genes: CRAT

87. MAR02880
   L-carnitine [cytosol] + linoleic-carnitine [endoplasmic reticulum] <=> L-carnitine [endoplasmic reticulum] + linoleic-carnitine [cytosol]
   Genes: SLC22A5

88. palmitoyl-CoA:L-carnitine O-palmitoyltransferase, EC 2.3.1.7
   CoA + linoleic-carnitine <=> L-carnitine + linoleoyl-CoA  (endoplasmic reticulum)
   Genes: CRAT

89. MAR02884
   gamma-linolenoylcarnitine [endoplasmic reticulum] + L-carnitine [cytosol] <=> gamma-linolenoylcarnitine [cytosol] + L-carnitine [endoplasmic reticulum]
   Genes: SLC22A5

90. MAR02886, EC 2.3.1.7
   CoA + gamma-linolenoylcarnitine <=> gamma-linolenoyl-CoA + L-carnitine  (endoplasmic reticulum)
   Genes: CRAT

91. MAR02888
   eicosatrienoylcarnitine [endoplasmic reticulum] + L-carnitine [cytosol] <=> eicosatrienoylcarnitine [cytosol] + L-carnitine [endoplasmic reticulum]
   Genes: SLC22A5

92. MAR02890, EC 2.3.1.7
   CoA + eicosatrienoylcarnitine <=> dihomo-gamma-linolenoyl-CoA + L-carnitine  (endoplasmic reticulum)
   Genes: CRAT

93. MAR02892
   arachidonyl-carnitine [endoplasmic reticulum] + L-carnitine [cytosol] <=> arachidonyl-carnitine [cytosol] + L-carnitine [endoplasmic reticulum]
   Genes: SLC22A5

94. palmitoyl-CoA:L-carnitine O-palmitoyltransferase, EC 2.3.1.7
   arachidonyl-carnitine + CoA <=> arachidonyl-CoA + L-carnitine  (endoplasmic reticulum)
   Genes: CRAT

95. MAR02896
   L-carnitine [cytosol] + ocosatetraenoylcarnitine [endoplasmic reticulum] <=> L-carnitine [endoplasmic reticulum] + ocosatetraenoylcarnitine [cytosol]
   Genes: SLC22A5

96. MAR02897, EC 2.3.1.7
   (7Z,10Z,13Z,16Z)-docosatetraenoyl-CoA + L-carnitine <=> CoA + ocosatetraenoylcarnitine  (endoplasmic reticulum)
   Genes: CRAT

97. MAR02898
   (4Z,7Z,10Z,13Z,16Z)-docosapentaenoylcarnitine [cytosol] + L-carnitine [endoplasmic reticulum] <=> (4Z,7Z,10Z,13Z,16Z)-docosapentaenoylcarnitine [endoplasmic reticulum] + L-carnitine [cytosol]
   Genes: SLC22A5

98. MAR02899, EC 2.3.1.7
   (4Z,7Z,10Z,13Z,16Z)-docosapentaenoyl-CoA + L-carnitine <=> (4Z,7Z,10Z,13Z,16Z)-docosapentaenoylcarnitine + CoA  (endoplasmic reticulum)
   Genes: CRAT

99. MAR02900
   eicosadienoylcarnitine [endoplasmic reticulum] + L-carnitine [cytosol] <=> eicosadienoylcarnitine [cytosol] + L-carnitine [endoplasmic reticulum]
   Genes: SLC22A5

100. MAR02901, EC 2.3.1.7
   (11Z,14Z)-eicosadienoyl-CoA + L-carnitine <=> CoA + eicosadienoylcarnitine  (endoplasmic reticulum)
   Genes: CRAT

101. MAR02902
   (13Z,16Z)-docosadienoylcarnitine [cytosol] + L-carnitine [endoplasmic reticulum] <=> (13Z,16Z)-docosadienoylcarnitine [endoplasmic reticulum] + L-carnitine [cytosol]
   Genes: SLC22A5

102. MAR02903, EC 2.3.1.7
   (13Z,16Z)-docosadienoyl-CoA + L-carnitine <=> (13Z,16Z)-docosadienoylcarnitine + CoA + H+  (endoplasmic reticulum)
   Genes: CRAT

103. MAR02904
   10,13,16-docosatrienoylcarnitine [cytosol] + L-carnitine [endoplasmic reticulum] <=> 10,13,16-docosatrienoylcarnitine [endoplasmic reticulum] + L-carnitine [cytosol]
   Genes: SLC22A5

104. MAR02905, EC 2.3.1.7
   10,13,16-docosatrienoyl-CoA + L-carnitine <=> 10,13,16-docosatrienoylcarnitine + CoA  (endoplasmic reticulum)
   Genes: CRAT

105. MAR02906, EC 2.3.1.21
   CoA + tricosanoylcarnitine <=> L-carnitine + tricosanoyl-CoA  (cytosol)
   Genes: CPT1A or CPT1C or CPT1B

106. MAR02907
   L-carnitine [cytosol] + tricosanoylcarnitine [endoplasmic reticulum] <=> L-carnitine [endoplasmic reticulum] + tricosanoylcarnitine [cytosol]
   Genes: SLC22A5

107. MAR02908, EC 2.3.1.7
   CoA + tricosanoylcarnitine <=> L-carnitine + tricosanoyl-CoA  (endoplasmic reticulum)
   Genes: CRAT

108. MAR02910
   L-carnitine [cytosol] + tetracosanoylcarnitine [endoplasmic reticulum] <=> L-carnitine [endoplasmic reticulum] + tetracosanoylcarnitine [cytosol]
   Genes: SLC22A5

109. MAR02911, EC 2.3.1.7
   CoA + tetracosanoylcarnitine <=> L-carnitine + tetracosanoyl-CoA  (endoplasmic reticulum)
   Genes: CRAT

110. MAR02913
   (15Z)-tetracosenoylcarnitine [cytosol] + L-carnitine [endoplasmic reticulum] <=> (15Z)-tetracosenoylcarnitine [endoplasmic reticulum] + L-carnitine [cytosol]
   Genes: SLC22A5

111. MAR02914, EC 2.3.1.7
   (15Z)-tetracosenoyl-CoA + L-carnitine <=> (15Z)-tetracosenoylcarnitine + CoA  (endoplasmic reticulum)
   Genes: CRAT

112. MAR02909, EC 2.3.1.21
   CoA + tetracosanoylcarnitine <=> L-carnitine + tetracosanoyl-CoA  (cytosol)
   Genes: CPT1A or CPT1C or CPT1B

113. MAR02912, EC 2.3.1.21
   (15Z)-tetracosenoyl-CoA + L-carnitine <=> (15Z)-tetracosenoylcarnitine + CoA  (cytosol)
   Genes: CPT1A or CPT1C or CPT1B

114. MAR02915, EC 2.3.1.21
   CoA + hexacosanoylcarnitine <=> hexacosanoyl-CoA + L-carnitine  (cytosol)
   Genes: CPT1A or CPT1C or CPT1B

115. MAR02916
   hexacosanoylcarnitine [endoplasmic reticulum] + L-carnitine [cytosol] <=> hexacosanoylcarnitine [cytosol] + L-carnitine [endoplasmic reticulum]
   Genes: SLC22A5

116. MAR02917, EC 2.3.1.7
   CoA + hexacosanoylcarnitine <=> hexacosanoyl-CoA + L-carnitine  (endoplasmic reticulum)
   Genes: CRAT

117. MAR02919
   hexacosenoylcarnitine [endoplasmic reticulum] + L-carnitine [cytosol] <=> hexacosenoylcarnitine [cytosol] + L-carnitine [endoplasmic reticulum]
   Genes: SLC22A5

118. MAR02918, EC 2.3.1.21
   CoA + hexacosenoylcarnitine <=> hexacosenoyl-CoA + L-carnitine  (cytosol)
   Genes: CPT1A or CPT1C or CPT1B

119. MAR02921, EC 2.3.1.21
   (9Z,12Z,15Z,18Z,21Z)-tetracosapentaenoyl-CoA + L-carnitine <=> (9Z,12Z,15Z,18Z,21Z)-tetracosapentaenoylcarnitine + CoA  (cytosol)
   Genes: CPT1A or CPT1C or CPT1B

120. MAR02922
   (9Z,12Z,15Z,18Z,21Z)-tetracosapentaenoylcarnitine [cytosol] + L-carnitine [endoplasmic reticulum] <=> (9Z,12Z,15Z,18Z,21Z)-tetracosapentaenoylcarnitine [endoplasmic reticulum] + L-carnitine [cytosol]
   Genes: SLC22A5

121. MAR02923, EC 2.3.1.7
   (9Z,12Z,15Z,18Z,21Z)-tetracosapentaenoyl-CoA + L-carnitine <=> (9Z,12Z,15Z,18Z,21Z)-tetracosapentaenoylcarnitine + CoA  (endoplasmic reticulum)
   Genes: CRAT

122. MAR02924, EC 2.3.1.21
   (9Z,12Z,15Z,18Z)-tetracosatetraenoyl-CoA + L-carnitine <=> (9Z,12Z,15Z,18Z)-tetracosatetraenoylcarnitine + CoA  (cytosol)
   Genes: CPT1A or CPT1C or CPT1B

123. MAR02925
   (9Z,12Z,15Z,18Z)-tetracosatetraenoylcarnitine [cytosol] + L-carnitine [endoplasmic reticulum] <=> (9Z,12Z,15Z,18Z)-tetracosatetraenoylcarnitine [endoplasmic reticulum] + L-carnitine [cytosol]
   Genes: SLC22A5

124. MAR02926, EC 2.3.1.7
   (9Z,12Z,15Z,18Z)-tetracosatetraenoyl-CoA + L-carnitine <=> (9Z,12Z,15Z,18Z)-tetracosatetraenoylcarnitine + CoA  (endoplasmic reticulum)
   Genes: CRAT

125. MAR02927, EC 2.3.1.21
   (6Z,9Z,12Z,15Z,18Z)-tetracosapentaenoyl-CoA + L-carnitine <=> (6Z,9Z,12Z,15Z,18Z)-tetracosapentaenoylcarnitine + CoA  (cytosol)
   Genes: CPT1A or CPT1C or CPT1B

126. MAR02928
   (6Z,9Z,12Z,15Z,18Z)-tetracosapentaenoylcarnitine [cytosol] + L-carnitine [endoplasmic reticulum] <=> (6Z,9Z,12Z,15Z,18Z)-tetracosapentaenoylcarnitine [endoplasmic reticulum] + L-carnitine [cytosol]
   Genes: SLC22A5

127. MAR02929, EC 2.3.1.7
   (6Z,9Z,12Z,15Z,18Z)-tetracosapentaenoyl-CoA + L-carnitine <=> (6Z,9Z,12Z,15Z,18Z)-tetracosapentaenoylcarnitine + CoA  (endoplasmic reticulum)
   Genes: CRAT

128. MAR02930, EC 2.3.1.21
   (6Z,9Z,12Z,15Z,18Z,21Z)-tetracosahexaenoyl-CoA + L-carnitine <=> (6Z,9Z,12Z,15Z,18Z,21Z)-tetracosahexaenoylcarnitine + CoA  (cytosol)
   Genes: CPT1A or CPT1C or CPT1B

129. MAR02931
   (6Z,9Z,12Z,15Z,18Z,21Z)-tetracosahexaenoylcarnitine [cytosol] + L-carnitine [endoplasmic reticulum] <=> (6Z,9Z,12Z,15Z,18Z,21Z)-tetracosahexaenoylcarnitine [endoplasmic reticulum] + L-carnitine [cytosol]
   Genes: SLC22A5

130. MAR02932, EC 2.3.1.7
   (6Z,9Z,12Z,15Z,18Z,21Z)-tetracosahexaenoyl-CoA + L-carnitine <=> (6Z,9Z,12Z,15Z,18Z,21Z)-tetracosahexaenoylcarnitine + CoA  (endoplasmic reticulum)
   Genes: CRAT

131. MAR02920, EC 2.3.1.7
   CoA + hexacosenoylcarnitine <=> hexacosenoyl-CoA + L-carnitine  (endoplasmic reticulum)
   Genes: CRAT

Subsystem: Carnitine shuttle (endoplasmic reticular)